One subsystem of KBase model GCF_000196615.1, a genome-scale metabolic model of Erwinia billingiae Eb661: 14 reactions and 19 genes.
The model file names no subsystems; reactions are grouped by the subsystem or pathway that their identifiers have in BiGG, VMH, KEGG or MetaCyc, so a group may be only a fragment of its pathway.

reaction | equation | compartment | EC | gene rule | PMID
(S)-lactaldehyde:NAD+ oxidoreductase | H2O + NAD + L-Lactaldehyde <-> NADH + 2 H+ + L-Lactate | cytosol | 1.2.1.-, 1.2.1.21, 1.2.1.22 | aldA | -
(S)-Lactate:ferricytochrome-c 2-oxidoreductase | 2 Cytochrome c3+ + L-Lactate <-> Pyruvate + 2 H+ + 2 Cytochrome c2+ | cytosol | 1.1.2.3 | lldD and EBC_RS24160 and EBC_RS12990 | -
(R)-Lactate:ferricytochrome-c 2-oxidoreductase | 2 Cytochrome c3+ + D-Lactate <-> Pyruvate + 2 H+ + 2 Cytochrome c2+ | cytosol | 1.1.2.4 | dld and EBC_RS13205 and dld | -
ATP:pyruvate,water phosphotransferase | H2O + ATP + Pyruvate -> Phosphate + AMP + Phosphoenolpyruvate + 3 H+ | cytosol | 2.7.9.2 | ppsA | -
phosphate:oxaloacetate carboxy-lyase (adding phosphate;phosphoenolpyruvate-forming) | Phosphate + Oxaloacetate + H+ <-> H2O + CO2 + Phosphoenolpyruvate | cytosol | 4.1.1.31 | ppc | -
(R)-Lactate:NAD+ oxidoreductase | NAD + D-Lactate <-> NADH + Pyruvate + H+ | cytosol | 1.1.1.28 | dld and EBC_RS13205 and dld | -
Acetyl-CoA:formate C-acetyltransferase | Acetyl-CoA + Formate <-> CoA + Pyruvate | cytosol | 2.3.1.54 | (grcA and pflB) or pflA | -
Acetyl phosphate phosphohydrolase | H2O + Acetylphosphate -> Phosphate + Acetate + H+ | cytosol | 3.6.1.7 | yccX | -
(R)-S-Lactoylglutathione hydrolase | H2O + (R)-S-Lactoylglutathione -> GSH + H+ + D-Lactate | cytosol | 3.1.2.6 | gloB and EBC_RS12170 | -
(R)-S-Lactoylglutathione methylglyoxal-lyase (isomerizing) | (R)-S-Lactoylglutathione <-> GSH + 2-Oxopropanal | cytosol | 4.4.1.5 | gloA | -
acetyl-CoA:glyoxylate C-acetyltransferase (thioester-hydrolysing, carboxymethyl-forming) | H2O + Acetyl-CoA + Glyoxalate -> CoA + H+ + L-Malate | cytosol | 2.3.3.9, 4.1.3.2 | aceB | -
(S)-Malate:(acceptor) oxidoreductase | FAD + H+ + L-Malate <-> Oxaloacetate + FADH2 | cytosol | 1.1.5.4 | mqo and mqo | -
(S)-malate:NAD+ oxidoreductase (decarboxylating) | NAD + L-Malate -> NADH + CO2 + Pyruvate | cytosol | 1.1.1.38, 1.1.1.39 | EBC_RS16615 | -
(S)-Malate:NADP+ oxidoreductase(oxaloacetate-decarboxylating) | NADP + L-Malate -> NADPH + CO2 + Pyruvate | cytosol | 1.1.1.40 | maeB | -

Subsystem: Pyruvate metabolism